Cardiolipin Biosynthesis CL(i-15:0/20:0/23:0/23:0) (SMP0329344)

Organism: Mus musculus
Category: Metabolite Pathway / Metabolic

Description
Cardiolipin (CL) is an important component of the inner mitochondrial membrane where it constitutes about 20% of the total lipid composition. It is essential for the optimal function of numerous enzymes that are involved in mitochondrial energy metabolism (Wikipedia). Cardiolipin biosynthesis occurs mainly in the mitochondria, but there also exists an alternative synthesis route for CDP-diacylglycerol that takes place in the endoplasmic reticulum. This second route may supplement this pathway. All membrane-localized enzymes are coloured dark green in the image. First, dihydroxyacetone phosphate (or glycerone phosphate) from glycolysis is used by the cytosolic enzyme glycerol-3-phosphate dehydrogenase [NAD(+)] to synthesize sn-glycerol 3-phosphate. Second, the mitochondrial outer membrane enzyme glycerol-3-phosphate acyltransferase esterifies an acyl-group to the sn-1 position of sn-glycerol 3-phosphate to form 1-acyl-sn-glycerol 3-phosphate (lysophosphatidic acid or LPA). Third, the enzyme 1-acyl-sn-glycerol-3-phosphate acyltransferase converts LPA into phosphatidic acid (PA or 1,2-diacyl-sn-glycerol 3-phosphate) by esterifying an acyl-group to the sn-2 position of the glycerol backbone. PA is then transferred to the inner mitochondrial membrane to continue cardiolipin synthesis. Fourth, magnesium-dependent phosphatidate cytidylyltransferase catalyzes the conversion of PA into CDP-diacylglycerol. Fifth, CDP-diacylglycerol--glycerol-3-phosphate 3-phosphatidyltransferase synthesizes phosphatidylglycerophosphate (PGP). Sixth, phosphatidylglycerophosphatase and protein-tyrosine phosphatase dephosphorylates PGP to form phosphatidylglycerol (PG). Last, cardiolipin synthase catalyzes the synthesis of cardiolipin by transferring a phosphatidyl group from a second CDP-diacylglycerol to PG. It requires a divalent metal cation cofactor.

References
PMID 3027100, PMID 3755721, PMID 3015943, PMID 1721057, PMID 16682971, PMID 16141072